Degradation of aromatic compounds - Pseudoalteromonas sp. NC201
KEGG pathway psen01220
Organism: Pseudoalteromonas sp. NC201 (Prokaryotes > Bacteria > other Gammaproteobacteria > Pseudoalteromonas)
Genes are placed on KEGG's reference pathway by orthology. The organism may not use every step.
Class: Pathway map

Reactions:
2-Hydroxymuconate <=> gamma-Oxalocrotonate (R03966, EC 5.3.2.6). Catalysed by 4-oxalocrotonate tautomerase: PNC201_22200.
2-Hydroxy-5-methyl-cis,cis-muconate <=> 2-Oxo-5-methyl-cis-muconate (R05389, EC 5.3.2.6). Catalysed by 4-oxalocrotonate tautomerase: PNC201_22200.
5-Carboxymethyl-2-hydroxymuconate <=> 5-Carboxy-2-oxohept-3-enedioate (R04379, EC 5.3.3.10). Catalysed by 5-carboxymethyl-2-hydroxymuconate isomerase: hpcD (PNC201_15415).
2-Carboxy-2,5-dihydro-5-oxofuran-2-acetate => 2-Oxo-2,3-dihydrofuran-5-acetate. 2-Carboxy-2,5-dihydro-5-oxofuran-2-acetate <=> 2-Oxo-2,3-dihydrofuran-5-acetate + CO2 (R03470, EC 4.1.1.44). Catalysed by 4-carboxymuconolactone decarboxylase: PNC201_18325.
Phenol => 4-Hydroxybenzoate. 4-Hydroxybenzoate <=> Phenol + CO2 (R01238, EC 4.1.1.61). Catalysed by flavin prenyltransferase: PNC201_02925.
epsilon-Caprolactone => 6-Hydroxyhexanoic acid. epsilon-Caprolactone + H2O <=> 6-Hydroxyhexanoic acid (R03751, EC 3.1.1.17). Catalysed by gluconolactonase: gnl (PNC201_20400).
1-Hydroxymethylnaphthalene => 1-Naphthaldehyde. 1-Hydroxymethylnaphthalene + NAD+ <=> 1-Naphthaldehyde + NADH + H+ (R06917, EC 1.1.1.1). Catalysed by S-(hydroxymethyl)glutathione dehydrogenase / alcohol dehydrogenase: frmA (PNC201_09995); alcohol dehydrogenase, propanol-preferring: PNC201_21090.
(2-Naphthyl)methanol => 2-Naphthaldehyde. (2-Naphthyl)methanol + NAD+ <=> 2-Naphthaldehyde + NADH + H+ (R06927, EC 1.1.1.1). Catalysed by S-(hydroxymethyl)glutathione dehydrogenase / alcohol dehydrogenase: frmA; alcohol dehydrogenase, propanol-preferring: PNC201_21090.
